A KEGG organism pathway
Organism: Rhodovulum sp. HP10 (Prokaryotes > Bacteria > Alphaproteobacteria > Rhodovulum) (part 2 of 2)
Derived from the reference map by orthology, which does not show that the pathway is active here.

[Further reactions]
  D-Fructose 6-phosphate <=> D-Fructose 1,6-bisphosphate. ATP + D-Fructose 6-phosphate <=> ADP + D-Fructose 1,6-bisphosphate (R00756, EC 2.7.1.11). Catalysed by 6-phosphofructokinase 2: ACK8CO_15560.
  Oxaloacetate <=> Phosphoenolpyruvate. ATP + Oxaloacetate <=> ADP + Phosphoenolpyruvate + CO2 (R00341, EC 4.1.1.49). Catalysed by phosphoenolpyruvate carboxykinase (ATP): ACK8CO_12160.
  2-Oxo-2,3-dihydrofuran-5-acetate <=> 3-Oxoadipate. 2-Oxo-2,3-dihydrofuran-5-acetate + H2O <=> 3-Oxoadipate (R02991, EC 3.1.1.24). Catalysed by 3-oxoadipate enol-lactonase: pcaD (ACK8CO_15135).
  Thiosulfate <=> Sulfate. Thiosulfate + 5 H2O + 8 Ferricytochrome c <=> 2 Sulfate + 8 Ferrocytochrome c + 10 H+ (R10151). Catalysed by L-cysteine S-thiosulfotransferase: soxA (ACK8CO_17420); L-cysteine S-thiosulfotransferase: soxX (ACK8CO_17405); S-sulfosulfanyl-L-cysteine sulfohydrolase: soxB (ACK8CO_17425); sulfane dehydrogenase subunit SoxC: soxC (ACK8CO_17430); sulfur-oxidizing protein SoxY: soxY (ACK8CO_17410); sulfur-oxidizing protein SoxZ: soxZ (ACK8CO_17415).
  Hydrogen sulfide <=> Sulfur. Hydrogen sulfide + 2 Ferricytochrome c <=> Sulfur + 2 Ferrocytochrome c + 2 H+ (R09499, EC 1.8.2.3). Catalysed by sulfide dehydrogenase [flavocytochrome c] flavoprotein chain: ACK8CO_17445.
  Acetaldehyde <=> Acetate. Acetaldehyde + NAD+ + H2O <=> Acetate + NADH + H+ (R00710, EC 1.2.1.3). Catalysed by aldehyde dehydrogenase (NAD+): ACK8CO_14675, ACK8CO_14730.
  Acetaldehyde <=> Acetate. Acetaldehyde + NADP+ + H2O <=> Acetate + NADPH + H+ (R00711, EC 1.2.1.-). Catalysed by aldehyde dehydrogenase: adh (ACK8CO_14785).
  Acetylene <=> Ethylene. Acetylene + Reduced ferredoxin + 2 H+ + ATP + H2O <=> Ethylene + Oxidized ferredoxin + ADP + Orthophosphate (R05496, EC 1.18.6.1). Catalysed by nitrogenase delta subunit: anfG (ACK8CO_11795); nitrogenase molybdenum-iron protein alpha chain: nifD (ACK8CO_02840), anfD (ACK8CO_11790); nitrogenase iron protein NifH: nifH (ACK8CO_02835), nifH (ACK8CO_11785); nitrogenase molybdenum-iron protein beta chain: nifK (ACK8CO_02845), anfK (ACK8CO_11800).
  Glycolate <=> Glyoxylate. Glycolate + NADP+ <=> Glyoxylate + NADPH + H+ (R00465, EC 1.1.1.79). Catalysed by glyoxylate/hydroxypyruvate reductase: ACK8CO_05815.
  Glycolate <=> Glyoxylate. Glycolate + Oxygen <=> Glyoxylate + Hydrogen peroxide (R00475, EC 1.1.3.15). Catalysed by glycolate dehydrogenase FAD-linked subunit: ACK8CO_14620; glycolate dehydrogenase FAD-binding subunit: ACK8CO_14625; glycolate dehydrogenase iron-sulfur subunit: glcF (ACK8CO_14630).
  Glycolate <=> Glyoxylate. Glycolate + Acceptor <=> Glyoxylate + Reduced acceptor (R00476, EC 1.1.99.14). Catalysed by glycolate dehydrogenase FAD-linked subunit: ACK8CO_14620; glycolate dehydrogenase FAD-binding subunit: ACK8CO_14625; glycolate dehydrogenase iron-sulfur subunit: glcF.
  Glycolate <=> Glyoxylate. Glycolate + NAD+ <=> Glyoxylate + NADH + H+ (R00717, EC 1.1.1.26). Catalysed by glyoxylate reductase: ACK8CO_04875.
  Succinate <=> Succinyl-CoA. Succinyl-CoA + Acetate <=> Acetyl-CoA + Succinate (R10343, EC 2.8.3.18). Catalysed by succinyl-CoA:acetate CoA-transferase: ACK8CO_15100.
  (S)-Malate <=> Glyoxylate. (S)-Malate + CoA <=> Acetyl-CoA + H2O + Glyoxylate (R00472, EC 2.3.3.9). Catalysed by malate synthase: ACK8CO_05235.
  Pyruvate <=> Phosphoenolpyruvate. ATP + Pyruvate <=> ADP + Phosphoenolpyruvate (R00200, EC 2.7.1.40). Catalysed by pyruvate kinase: pyk (ACK8CO_16805).
  Pyruvate <=> Acetyl-CoA. Pyruvate + CoA + NAD+ <=> Acetyl-CoA + CO2 + NADH + H+ (R00209, EC 1.2.1.104). Catalysed by pyruvate dehydrogenase E1 component subunit alpha: pdhA (ACK8CO_17080); pyruvate dehydrogenase E1 component subunit beta: ACK8CO_17075; dihydrolipoyl dehydrogenase: lpdA (ACK8CO_13980), lpdA (ACK8CO_18610); pyruvate dehydrogenase E2 component (dihydrolipoyllysine-residue acetyltransferase): ACK8CO_11180, ACK8CO_17070.
  Pyruvate + Succinate semialdehyde <=> 2,4-Dihydroxyhept-2-enedioate. Succinate semialdehyde + Pyruvate <=> 2,4-Dihydroxyhept-2-enedioate (R01647, EC 4.1.2.52). Catalysed by 4-hydroxy-2-oxoheptanedioate aldolase: ACK8CO_03080.
  Succinate semialdehyde <=> Succinate. Succinate semialdehyde + NAD+ + H2O <=> Succinate + NADH + H+ (R00713, EC 1.2.1.16). Catalysed by succinate-semialdehyde dehydrogenase / glutarate-semialdehyde dehydrogenase: ACK8CO_11150, ACK8CO_14655.
  Succinate semialdehyde <=> Succinate. Succinate semialdehyde + NADP+ + H2O <=> Succinate + NADPH + H+ (R00714, EC 1.2.1.16, 1.2.1.79). Catalysed by succinate-semialdehyde dehydrogenase / glutarate-semialdehyde dehydrogenase: ACK8CO_11150, ACK8CO_14655.
  (S)-3-Hydroxybutanoyl-CoA <=> Acetoacetyl-CoA. (S)-3-Hydroxybutanoyl-CoA + NADP+ <=> Acetoacetyl-CoA + NADPH + H+ (R01976, EC 1.1.1.157). Catalysed by 3-hydroxybutyryl-CoA dehydrogenase: ACK8CO_12200.
  Oxaloacetate + Glycine <=> Glyoxylate + L-Aspartate. Glycine + Oxaloacetate <=> Glyoxylate + L-Aspartate (R00373, EC 2.6.1.35). Catalysed by glycine---oxaloacetate transaminase: bhcA (ACK8CO_13270).
  L-Glutamate <=> L-Glutamine. 2 L-Glutamate + NADP+ <=> L-Glutamine + 2-Oxoglutarate + NADPH + H+ (R00114, EC 1.4.1.13). Catalysed by glutamate synthase (NADPH) large chain: gltB; glutamate synthase (NADPH) small chain: ACK8CO_09065.
  2-Oxoglutarate <=> Succinyl-CoA. 2-Oxoglutarate + CoA + NAD+ <=> Succinyl-CoA + CO2 + NADH + H+ (R08549, EC 1.2.1.105). Catalysed by 2-oxoglutarate dehydrogenase E1 component: ACK8CO_14005; dihydrolipoyl dehydrogenase: lpdA; 2-oxoglutarate dehydrogenase E2 component (dihydrolipoamide succinyltransferase): odhB (ACK8CO_14000).
  L-Glutamate <=> L-Glutamyl-tRNA(Glu). tRNA(Glu) + L-Glutamate + ATP <=> L-Glutamyl-tRNA(Glu) + Diphosphate + AMP (R05578, EC 6.1.1.17). Catalysed by glutamyl-tRNA synthetase: gltX (ACK8CO_02100), gltX (ACK8CO_15575).
  5-Aminolevulinate <=> Porphobilinogen. 2 5-Aminolevulinate <=> Porphobilinogen + 2 H2O (R00036, EC 4.2.1.24). Catalysed by porphobilinogen synthase: hemB (ACK8CO_00400).
  Porphobilinogen <=> Hydroxymethylbilane. 4 Porphobilinogen + H2O <=> Hydroxymethylbilane + 4 Ammonia (R00084, EC 2.5.1.61). Catalysed by hydroxymethylbilane synthase: hemC (ACK8CO_06915).
  Hydroxymethylbilane <=> Uroporphyrinogen III. Hydroxymethylbilane <=> Uroporphyrinogen III + H2O (R03165, EC 4.2.1.75). Catalysed by uroporphyrinogen-III synthase: ACK8CO_09575.
  Uroporphyrinogen III <=> Precorrin 2. 2 S-Adenosyl-L-methionine + Uroporphyrinogen III <=> 2 S-Adenosyl-L-homocysteine + Precorrin 2 (R03194, EC 2.1.1.107). Catalysed by uroporphyrin-III C-methyltransferase / precorrin-2 dehydrogenase / sirohydrochlorin ferrochelatase: cysG (ACK8CO_02035); uroporphyrin-III C-methyltransferase: cobA (ACK8CO_17855).
  Precorrin 2 <=> Sirohydrochlorin. Precorrin 2 + NAD+ <=> Sirohydrochlorin + NADH + H+ (R03947, EC 1.3.1.76). Catalysed by uroporphyrin-III C-methyltransferase / precorrin-2 dehydrogenase / sirohydrochlorin ferrochelatase: cysG.
  3-Phospho-D-glycerate <=> 3-Phosphonooxypyruvate. 3-Phospho-D-glycerate + NAD+ <=> 3-Phosphonooxypyruvate + NADH + H+ (R01513, EC 1.1.1.95). Catalysed by D-3-phosphoglycerate dehydrogenase / 2-oxoglutarate reductase: serA (ACK8CO_08285), ACK8CO_13065.
  D-Ribose 5-phosphate <=> 5-Phospho-alpha-D-ribose 1-diphosphate. ATP + D-Ribose 5-phosphate <=> AMP + 5-Phospho-alpha-D-ribose 1-diphosphate (R01049, EC 2.7.6.1). Catalysed by ribose-phosphate pyrophosphokinase: ACK8CO_06755.
  Glutaconyl-1-CoA <=> Crotonoyl-CoA. Glutaconyl-1-CoA <=> Crotonoyl-CoA + CO2 (R03028, EC 1.3.8.6, 7.2.4.5). Catalysed by carboxybiotin decarboxylase: ACK8CO_02320; glutaconyl-CoA/methylmalonyl-CoA decarboxylase subunit gamma: ACK8CO_02315; glutaconyl-CoA/methylmalonyl-CoA decarboxylase subunit delta: ACK8CO_02310.
  D-Lysine <=> 6-Amino-2-oxohexanoate. D-Lysine + 2-Oxo acid <=> 6-Amino-2-oxohexanoate + D-Amino acid (R02851, EC 2.6.1.21). Catalysed by D-alanine transaminase: ACK8CO_16735.
  L-Serine <=> O-Acetyl-L-serine. L-Serine + Acetyl-CoA <=> O-Acetyl-L-serine + CoA (R00586, EC 2.3.1.30). Catalysed by serine O-acetyltransferase: cysE (ACK8CO_17065).
  L-Serine <=> 5,10-Methylenetetrahydromethanopterin. L-Serine + 5,6,7,8-Tetrahydromethanopterin <=> 5,10-Methylenetetrahydromethanopterin + Glycine + H2O (R09099, EC 2.1.2.1). Catalysed by glycine hydroxymethyltransferase: glyA.
  2-Phospho-D-glycerate <=> 3-Phospho-D-glycerate (R01518, EC 5.4.2.12). Catalysed by 2,3-bisphosphoglycerate-independent phosphoglycerate mutase: gpmI (ACK8CO_10410).
  alpha-D-Glucose 6-phosphate <=> beta-D-Fructose 6-phosphate (R02740, EC 5.3.1.9). Catalysed by glucose-6-phosphate isomerase: pgi.
  3-Fumarylpyruvate <=> Fumarate + Pyruvate. 3-Fumarylpyruvate + H2O <=> Fumarate + Pyruvate (R01085, EC 3.7.1.20). Catalysed by fumarylpyruvate hydrolase: ACK8CO_06965.
  Formate <=> CO2. Formate + NAD+ <=> H+ + CO2 + NADH (R00519, EC 1.17.1.9). Catalysed by formate dehydrogenase major subunit: fdhF (ACK8CO_03110); formate dehydrogenase iron-sulfur subunit: ACK8CO_03105; formate dehydrogenase subunit delta: ACK8CO_03120; formate dehydrogenase subunit gamma: ACK8CO_03100.
  2,3-Dihydroxytoluene <=> 2-Hydroxy-6-keto-2,4-heptadienoate. 2,3-Dihydroxytoluene + Oxygen <=> 2-Hydroxy-6-keto-2,4-heptadienoate (R04089, EC 1.13.11.2). Catalysed by catechol 2,3-dioxygenase: ACK8CO_04975.
  S-(Hydroxymethyl)glutathione <=> S-Formylglutathione. S-(Hydroxymethyl)glutathione + NAD+ <=> S-Formylglutathione + NADH + H+ (R06983, EC 1.1.1.284). Catalysed by S-(hydroxymethyl)glutathione dehydrogenase / alcohol dehydrogenase: ACK8CO_12120.
  S-Formylglutathione <=> Formate. S-Formylglutathione + H2O <=> Formate + Glutathione (R00527, EC 3.1.2.12). Catalysed by S-formylglutathione hydrolase: fghA (ACK8CO_08805).
  L-Aspartate 4-semialdehyde <=> (2S,4S)-4-Hydroxy-2,3,4,5-tetrahydrodipicolinate. L-Aspartate 4-semialdehyde + Pyruvate <=> (2S,4S)-4-Hydroxy-2,3,4,5-tetrahydrodipicolinate + H2O (R10147, EC 4.3.3.7). Catalysed by 4-hydroxy-tetrahydrodipicolinate synthase: dapA (ACK8CO_08610), dapA (ACK8CO_10470), ACK8CO_10530, ACK8CO_10535, ACK8CO_11730, ACK8CO_13865.
  5-Hydroxyectoine <=> (2S,3S)-2-Acetamido-3-hydroxy-4-aminobutyrate. 5-Hydroxyectoine + H2O <=> (2S,3S)-2-Acetamido-3-hydroxy-4-aminobutyrate (R13638, EC 3.5.4.44). Catalysed by ectoine hydrolase: ACK8CO_00175.
  3-Hydroxypimeloyl-CoA <=> 3-Oxopimeloyl-CoA. 3-Hydroxypimeloyl-CoA + NAD+ <=> 3-Oxopimeloyl-CoA + NADH + H+ (R05305, EC 1.1.1.35). Catalysed by 3-hydroxyacyl-CoA dehydrogenase / enoyl-CoA hydratase / 3-hydroxybutyryl-CoA epimerase: ACK8CO_16100; 3-hydroxyacyl-CoA dehydrogenase: ACK8CO_04255.
  Xanthine <=> Urate. Xanthine + NAD+ + H2O <=> Urate + NADH + H+ (R02103, EC 1.17.1.4). Catalysed by xanthine dehydrogenase small subunit: xdhA (ACK8CO_06360); xanthine dehydrogenase large subunit: xdhB (ACK8CO_06365).
  5-Hydroxyisourate <=> 5-Hydroxy-2-oxo-4-ureido-2,5-dihydro-1H-imidazole-5-carboxylate. 5-Hydroxyisourate + H2O <=> 5-Hydroxy-2-oxo-4-ureido-2,5-dihydro-1H-imidazole-5-carboxylate (R06601, EC 3.5.2.17). Catalysed by 5-hydroxyisourate hydrolase: uraH (ACK8CO_01580).
  (S)-Allantoin <=> Allantoate. (S)-Allantoin + H2O <=> Allantoate (R02425, EC 3.5.2.5). Catalysed by allantoinase: puuE (ACK8CO_01575).
  Urea <=> HCO3- + Ammonia. Urea + 2 H2O <=> HCO3- + 2 Ammonia (R13420, EC 3.5.1.5). Catalysed by urease subunit alpha: ureC (ACK8CO_17700); urease subunit beta: ACK8CO_17685; urease subunit gamma: ACK8CO_17680.
  Ammonia <=> L-Glutamine. ATP + L-Glutamate + Ammonia <=> ADP + Orthophosphate + L-Glutamine (R00253, EC 6.3.1.2). Catalysed by glutamine synthetase: glnA (ACK8CO_03970), ACK8CO_12860, ACK8CO_12870.
  (S)-Ureidoglycine <=> (S)-Ureidoglycolate. (S)-Ureidoglycine + H2O <=> (S)-Ureidoglycolate + Ammonia (R05554, EC 3.5.3.26). Catalysed by (S)-ureidoglycine aminohydrolase: ACK8CO_01570.
  (S)-Allantoin <=> (R)(-)-Allantoin (R03925, EC 5.1.99.3). Catalysed by allantoin racemase: ACK8CO_04510, ACK8CO_13230.
  Acrylic acid <=> Acrylamide. Acrylic acid + Ammonia <=> Acrylamide + H2O (R05551, EC 3.5.1.4). Catalysed by amidase: ACK8CO_01660, ACK8CO_13780.
  3'-Phosphoadenylyl sulfate <=> Adenylyl sulfate. 3'-Phosphoadenylyl sulfate + H2O <=> Adenylyl sulfate + Orthophosphate (R00508, EC 3.1.3.7). Catalysed by 3'(2'), 5'-bisphosphate nucleotidase: cysQ (ACK8CO_09135).
  O-Succinyl-L-homoserine + Hydrogen sulfide <=> L-Homocysteine + Succinate (R01288, EC 2.5.1.-). Catalysed by O-succinylhomoserine sulfhydrylase: metZ (ACK8CO_05650).
  Nitrogen <=> Ammonia. 16 ATP + Nitrogen + 8 Reduced ferredoxin + 8 H+ + 16 H2O <=> 16 Orthophosphate + 16 ADP + 8 Oxidized ferredoxin + 2 Ammonia + Hydrogen (R05185, EC 1.18.6.1). Catalysed by nitrogenase delta subunit: anfG; nitrogenase molybdenum-iron protein alpha chain: nifD, anfD; nitrogenase iron protein NifH: nifH; nitrogenase molybdenum-iron protein beta chain: nifK, anfK.
  Thiosulfate <=> Sulfite. Thiosulfate + Cyanide ion <=> Sulfite + Thiocyanate (R01931, EC 2.8.1.1). Catalysed by thiosulfate/3-mercaptopyruvate sulfurtransferase: ACK8CO_02480, sseA (ACK8CO_08630).
  D-Glucose 1-phosphate <=> UDP-glucose. UTP + D-Glucose 1-phosphate <=> Diphosphate + UDP-glucose (R00289, EC 2.7.7.9). Catalysed by UTP--glucose-1-phosphate uridylyltransferase: galU (ACK8CO_06820), galU (ACK8CO_09125), ACK8CO_16480.
  UDP-glucose <=> UDP-glucuronate. UDP-glucose + H2O + 2 NAD+ <=> UDP-glucuronate + 2 NADH + 2 H+ (R00286, EC 1.1.1.22). Catalysed by UDPglucose 6-dehydrogenase: ACK8CO_06885.
  O-Phospho-L-serine <=> L-Serine. O-Phospho-L-serine + H2O <=> L-Serine + Orthophosphate (R00582, EC 3.1.3.3). Catalysed by phosphoserine phosphatase: serB (ACK8CO_10300).
  Ethanol <=> Acetaldehyde. Ethanol + NAD+ <=> Acetaldehyde + NADH + H+ (R00754, EC 1.1.1.1). Catalysed by S-(hydroxymethyl)glutathione dehydrogenase / alcohol dehydrogenase: ACK8CO_12120; alcohol dehydrogenase, propanol-preferring: ACK8CO_02515, adhP (ACK8CO_14790).
  D-Fructose 1-phosphate <=> Glycerone phosphate. D-Fructose 1-phosphate <=> Glycerone phosphate + D-Glyceraldehyde (R02568, EC 4.1.2.13). Catalysed by fructose-bisphosphate aldolase, class II: fba.
  alpha-D-Glucose <=> beta-D-Glucose (R01602, EC 5.1.3.3). Catalysed by aldose 1-epimerase: ACK8CO_02740.
  beta-D-Glucose <=> beta-D-Glucose 6-phosphate. ATP + beta-D-Glucose <=> ADP + beta-D-Glucose 6-phosphate (R01600, EC 2.7.1.2). Catalysed by glucokinase: ACK8CO_00655.
  alpha-D-Glucose <=> alpha-D-Glucose 6-phosphate. ATP + alpha-D-Glucose <=> ADP + alpha-D-Glucose 6-phosphate (R01786, EC 2.7.1.2). Catalysed by glucokinase: ACK8CO_00655.
  D-Glucose 1-phosphate <=> alpha-D-Glucose 6-phosphate (R00959, EC 5.4.2.2). Catalysed by phosphoglucomutase: ACK8CO_14055.
  Butanoyl-CoA <=> Crotonoyl-CoA. Butanoyl-CoA + FAD <=> FADH2 + Crotonoyl-CoA (R01175, EC 1.3.8.1). Catalysed by butyryl-CoA dehydrogenase: ACK8CO_10890.
  2-Deoxy-5-keto-D-gluconic acid <=> 2-Deoxy-5-keto-D-gluconic acid 6-phosphate. 2-Deoxy-5-keto-D-gluconic acid + ATP <=> 2-Deoxy-5-keto-D-gluconic acid 6-phosphate + ADP (R05661, EC 2.7.1.92). Catalysed by 5-dehydro-2-deoxygluconokinase: ACK8CO_10350.
  Benzoyl phosphate <=> Benzoate. Benzoyl phosphate + H2O <=> Benzoate + Orthophosphate (R01421, EC 3.6.1.7). Catalysed by acylphosphatase: ACK8CO_04445.
  Pyridoxamine <=> Pyridoxal. Pyridoxamine + H2O + Oxygen <=> Pyridoxal + Ammonia + Hydrogen peroxide (R01710, EC 1.4.3.5). Catalysed by pyridoxamine 5'-phosphate oxidase: pdxH (ACK8CO_17340).
  Pyridoxine <=> Pyridoxal. Pyridoxine + Oxygen <=> Pyridoxal + Hydrogen peroxide (R01711, EC 1.4.3.5). Catalysed by pyridoxamine 5'-phosphate oxidase: pdxH.
  O-Phospho-L-homoserine <=> L-Threonine. O-Phospho-L-homoserine + H2O <=> L-Threonine + Orthophosphate (R01466, EC 4.2.3.1). Catalysed by threonine synthase: thrC (ACK8CO_01170).
  L-Threonine <=> Glycine. L-Threonine <=> Glycine + Acetaldehyde (R00751, EC 4.1.2.48). Catalysed by threonine aldolase: ACK8CO_06765.
  L-Homoserine <=> L-Aspartate 4-semialdehyde. L-Homoserine + NAD+ <=> L-Aspartate 4-semialdehyde + NADH + H+ (R01773, EC 1.1.1.3). Catalysed by homoserine dehydrogenase: ACK8CO_14905.
  L-Homoserine <=> L-Aspartate 4-semialdehyde. L-Homoserine + NADP+ <=> L-Aspartate 4-semialdehyde + NADPH + H+ (R01775, EC 1.1.1.3). Catalysed by homoserine dehydrogenase: ACK8CO_14905.
  L-Homoserine <=> O-Succinyl-L-homoserine. Succinyl-CoA + L-Homoserine <=> CoA + O-Succinyl-L-homoserine (R01777, EC 2.3.1.46). Catalysed by homoserine O-succinyltransferase/O-acetyltransferase: metA (ACK8CO_18930).
  (S)-Lactate <=> Pyruvate. (S)-Lactate + NAD+ <=> Pyruvate + NADH + H+ (R00703, EC 1.1.1.27). Catalysed by L-lactate dehydrogenase: ACK8CO_03335, ACK8CO_15935.
  2,4-Diketo-3-deoxy-L-fuconate <=> (S)-Lactate. 2,4-Diketo-3-deoxy-L-fuconate + H2O <=> (S)-Lactate + Pyruvate (R10691, EC 3.7.1.26). Catalysed by 2,4-didehydro-3-deoxy-L-rhamnonate hydrolase: ACK8CO_09850.
  D-Mannonate <=> D-Fructuronate. D-Mannonate + NAD+ <=> D-Fructuronate + NADH + H+ (R02454, EC 1.1.1.57). Catalysed by fructuronate reductase: ACK8CO_10335, ACK8CO_10430.
  Trimethylamine N-oxide <=> Trimethylamine. Trimethylamine + 2 Ferricytochrome c + H2O <=> Trimethylamine N-oxide + 2 Ferrocytochrome c + 2 H+ (R02560, EC 1.7.2.3). Catalysed by trimethylamine-N-oxide reductase (cytochrome c): torA (ACK8CO_11235).
  N-Succinyl-LL-2,6-diaminoheptanedioate <=> LL-2,6-Diaminoheptanedioate. N-Succinyl-LL-2,6-diaminoheptanedioate + H2O <=> Succinate + LL-2,6-Diaminoheptanedioate (R02734, EC 3.5.1.18). Catalysed by succinyl-diaminopimelate desuccinylase: dapE (ACK8CO_06425), ACK8CO_14715.
  LL-2,6-Diaminoheptanedioate <=> meso-2,6-Diaminoheptanedioate (R02735, EC 5.1.1.7). Catalysed by diaminopimelate epimerase: dapF (ACK8CO_10035).
  meso-2,6-Diaminoheptanedioate <=> L-Lysine. meso-2,6-Diaminoheptanedioate <=> L-Lysine + CO2 (R00451, EC 4.1.1.20). Catalysed by diaminopimelate decarboxylase: lysA (ACK8CO_16720).
  L-Fuculose 1-phosphate <=> (S)-Lactaldehyde + Glycerone phosphate. L-Fuculose 1-phosphate <=> Glycerone phosphate + (S)-Lactaldehyde (R02262, EC 4.1.2.17). Catalysed by L-fuculose-phosphate aldolase: ACK8CO_07125.
  2-Carboxy-2,5-dihydro-5-oxofuran-2-acetate <=> 2-Oxo-2,3-dihydrofuran-5-acetate. 2-Carboxy-2,5-dihydro-5-oxofuran-2-acetate <=> 2-Oxo-2,3-dihydrofuran-5-acetate + CO2 (R03470, EC 4.1.1.44). Catalysed by 4-carboxymuconolactone decarboxylase: ACK8CO_03395.
  3-Hydroxy-3-(4-methylpent-3-en-1-yl)glutaryl-CoA <=> 7-Methyl-3-oxo-6-octenoyl-CoA. 3-Hydroxy-3-(4-methylpent-3-en-1-yl)glutaryl-CoA <=> 7-Methyl-3-oxo-6-octenoyl-CoA + Acetate (R08090, EC 4.1.3.4). Catalysed by hydroxymethylglutaryl-CoA lyase: ACK8CO_01500.
  (2E)-5-Methylhexa-2,4-dienoyl-CoA <=> 3-Hydroxy-5-methylhex-4-enoyl-CoA. (2E)-5-Methylhexa-2,4-dienoyl-CoA + H2O <=> 3-Hydroxy-5-methylhex-4-enoyl-CoA (R08093, EC 4.2.1.17). Catalysed by 3-hydroxyacyl-CoA dehydrogenase / enoyl-CoA hydratase / 3-hydroxybutyryl-CoA epimerase: ACK8CO_16100.
  3-Hydroxy-5-methylhex-4-enoyl-CoA <=> 5-Methyl-3-oxo-4-hexenoyl-CoA. 3-Hydroxy-5-methylhex-4-enoyl-CoA + NAD+ <=> 5-Methyl-3-oxo-4-hexenoyl-CoA + NADH + H+ (R08094, EC 1.1.1.35). Catalysed by 3-hydroxyacyl-CoA dehydrogenase / enoyl-CoA hydratase / 3-hydroxybutyryl-CoA epimerase: ACK8CO_16100.
  O-Phospho-L-serine <=> 3-Phosphonooxypyruvate. O-Phospho-L-serine + 2-Oxoglutarate <=> 3-Phosphonooxypyruvate + L-Glutamate (R04173, EC 2.6.1.52). Catalysed by phosphoserine aminotransferase: ACK8CO_08290.
  2,3,4,5-Tetrahydrodipicolinate <=> (2S,4S)-4-Hydroxy-2,3,4,5-tetrahydrodipicolinate. 2,3,4,5-Tetrahydrodipicolinate + NAD+ + H2O <=> (2S,4S)-4-Hydroxy-2,3,4,5-tetrahydrodipicolinate + NADH + H+ (R04198, EC 1.17.1.8). Catalysed by 4-hydroxy-tetrahydrodipicolinate reductase: dapB (ACK8CO_08240).
  2,3,4,5-Tetrahydrodipicolinate <=> (2S,4S)-4-Hydroxy-2,3,4,5-tetrahydrodipicolinate. 2,3,4,5-Tetrahydrodipicolinate + NADP+ + H2O <=> (2S,4S)-4-Hydroxy-2,3,4,5-tetrahydrodipicolinate + NADPH + H+ (R04199, EC 1.17.1.8). Catalysed by 4-hydroxy-tetrahydrodipicolinate reductase: dapB.
  2,3,4,5-Tetrahydrodipicolinate <=> N-Succinyl-2-L-amino-6-oxoheptanedioate. Succinyl-CoA + 2,3,4,5-Tetrahydrodipicolinate + H2O <=> CoA + N-Succinyl-2-L-amino-6-oxoheptanedioate (R04365, EC 2.3.1.117). Catalysed by 2,3,4,5-tetrahydropyridine-2,6-dicarboxylate N-succinyltransferase: dapD (ACK8CO_06440).
  N-Succinyl-LL-2,6-diaminoheptanedioate <=> N-Succinyl-2-L-amino-6-oxoheptanedioate. N-Succinyl-LL-2,6-diaminoheptanedioate + 2-Oxoglutarate <=> N-Succinyl-2-L-amino-6-oxoheptanedioate + L-Glutamate (R04475, EC 2.6.1.17). Catalysed by acetylornithine/N-succinyldiaminopimelate aminotransferase: ACK8CO_16500.
  3-Sulfocatechol <=> 2-Hydroxymuconate. 3-Sulfocatechol + Oxygen + H2O <=> 2-Hydroxymuconate + Sulfite (R07795, EC 1.13.11.2). Catalysed by catechol 2,3-dioxygenase: ACK8CO_04975.
  Chloroacetaldehyde <=> Chloroacetic acid. Chloroacetaldehyde + NAD+ + H2O <=> Chloroacetic acid + NADH + H+ (R05286, EC 1.2.1.3). Catalysed by aldehyde dehydrogenase (NAD+): ACK8CO_14675, ACK8CO_14730.
  trans-3-Chloro-2-propene-1-ol <=> trans-3-Chloroallyl aldehyde. trans-3-Chloro-2-propene-1-ol + NAD+ <=> trans-3-Chloroallyl aldehyde + NADH + H+ (R05233, EC 1.1.1.1). Catalysed by S-(hydroxymethyl)glutathione dehydrogenase / alcohol dehydrogenase: ACK8CO_12120; alcohol dehydrogenase, propanol-preferring: ACK8CO_02515, adhP.
  trans-3-Chloroallyl aldehyde <=> trans-3-Chloroacrylic acid. trans-3-Chloroallyl aldehyde + H2O <=> trans-3-Chloroacrylic acid + 2 H+ (R05237, EC 1.2.1.3). Catalysed by aldehyde dehydrogenase (NAD+): ACK8CO_14675, ACK8CO_14730.
  cis-3-Chloro-2-propene-1-ol <=> cis-3-Chloroallyl aldehyde. cis-3-Chloro-2-propene-1-ol + NAD+ <=> cis-3-Chloroallyl aldehyde + NADH + H+ (R05234, EC 1.1.1.1). Catalysed by S-(hydroxymethyl)glutathione dehydrogenase / alcohol dehydrogenase: ACK8CO_12120; alcohol dehydrogenase, propanol-preferring: ACK8CO_02515, adhP.
  cis-3-Chloroallyl aldehyde <=> cis-3-Chloroacrylic acid. cis-3-Chloroallyl aldehyde + H2O <=> cis-3-Chloroacrylic acid + 2 H+ (R05238, EC 1.2.1.3). Catalysed by aldehyde dehydrogenase (NAD+): ACK8CO_14675, ACK8CO_14730.
  3-Vinylcatechol <=> 2-Hydroxy-6-oxoocta-2,4,7-trienoate. 3-Vinylcatechol + Oxygen <=> 2-Hydroxy-6-oxoocta-2,4,7-trienoate (R05404, EC 1.13.11.2). Catalysed by catechol 2,3-dioxygenase: ACK8CO_04975.
  3-(3-Hydroxyphenyl)propanoic acid <=> 3-(2,3-Dihydroxyphenyl)propanoate. 3-(3-Hydroxyphenyl)propanoic acid + Oxygen + NADH + H+ <=> 3-(2,3-Dihydroxyphenyl)propanoate + H2O + NAD+ (R06786, EC 1.14.13.127). Catalysed by 3-(3-hydroxy-phenyl)propionate hydroxylase: ACK8CO_10235.
  Phenylpropanoate <=> cis-3-(Carboxy-ethyl)-3,5-cyclo-hexadiene-1,2-diol. Phenylpropanoate + Oxygen + NADH + H+ <=> cis-3-(Carboxy-ethyl)-3,5-cyclo-hexadiene-1,2-diol + NAD+ (R06782, EC 1.14.12.19). Catalysed by 3-phenylpropionate/trans-cinnamate dioxygenase ferredoxin reductase component: ACK8CO_08690.
  4-Chlorocatechol <=> 5-Chloro-2-hydroxymuconic semialdehyde. 4-Chlorocatechol + Oxygen <=> 5-Chloro-2-hydroxymuconic semialdehyde (R05406, EC 1.13.11.2). Catalysed by catechol 2,3-dioxygenase: ACK8CO_04975.
  D-Mannonate <=> 2-Dehydro-3-deoxy-D-gluconate. D-Mannonate <=> 2-Dehydro-3-deoxy-D-gluconate + H2O (R05606, EC 4.2.1.8). Catalysed by mannonate dehydratase: uxuA (ACK8CO_02710).
  1-Hydroxymethylnaphthalene <=> 1-Naphthaldehyde. 1-Hydroxymethylnaphthalene + NAD+ <=> 1-Naphthaldehyde + NADH + H+ (R06917, EC 1.1.1.1). Catalysed by S-(hydroxymethyl)glutathione dehydrogenase / alcohol dehydrogenase: ACK8CO_12120; alcohol dehydrogenase, propanol-preferring: ACK8CO_02515, adhP.
  (2-Naphthyl)methanol <=> 2-Naphthaldehyde. (2-Naphthyl)methanol + NAD+ <=> 2-Naphthaldehyde + NADH + H+ (R06927, EC 1.1.1.1). Catalysed by S-(hydroxymethyl)glutathione dehydrogenase / alcohol dehydrogenase: ACK8CO_12120; alcohol dehydrogenase, propanol-preferring: ACK8CO_02515, adhP.
  2-Phenylacetamide <=> Phenylacetic acid. 2-Phenylacetamide + H2O <=> Phenylacetic acid + Ammonia (R02540, EC 3.5.1.4). Catalysed by amidase: ACK8CO_01660, ACK8CO_13780.
  Benzamide <=> Benzoate. Benzamide + H2O <=> Benzoate + Ammonia (R05590, EC 3.5.1.4). Catalysed by amidase: ACK8CO_01660, ACK8CO_13780.
  Trinitrotoluene <=> 4-Hydroxylamino-2,6-dinitrotoluene. Trinitrotoluene + 2 NADPH + 2 H+ <=> 4-Hydroxylamino-2,6-dinitrotoluene + 2 NADP+ + H2O (R08014, EC 1.-.-.-). Catalysed by N-ethylmaleimide reductase: ACK8CO_08390.
  2,4-Diamino-6-nitrotoluene <=> 2,4-Diamino-6-hydroxylaminotoluene (R08034, EC 1.12.99.6). Catalysed by hydrogenase large subunit: ACK8CO_14270; hydrogenase small subunit: ACK8CO_14265; uptake hydrogenase small subunit: ACK8CO_14250; uptake hydrogenase large subunit: ACK8CO_14255.
  Trinitrotoluene <=> 4-Hydroxylamino-2,6-dinitrotoluene. Trinitrotoluene + 2 NADH + 2 H+ <=> 4-Hydroxylamino-2,6-dinitrotoluene + 2 NAD+ + H2O (R08017, EC 1.-.-.-). Catalysed by N-ethylmaleimide reductase: ACK8CO_08390.
  Trinitrotoluene <=> 2-Hydroxylamino-4,6-dinitrotoluene. Trinitrotoluene + 2 NADH + 2 H+ <=> 2-Hydroxylamino-4,6-dinitrotoluene + 2 NAD+ + H2O (R08042, EC 1.-.-.-). Catalysed by N-ethylmaleimide reductase: ACK8CO_08390.
  D-erythro-3-Hydroxyaspartate <=> Glyoxylate + Glycine. D-erythro-3-Hydroxyaspartate <=> Glycine + Glyoxylate (R09718, EC 4.1.3.41). Catalysed by 3-hydroxy-D-aspartate aldolase: bhcC (ACK8CO_13280).
  D-erythro-3-Hydroxyaspartate <=> Iminoaspartate. D-erythro-3-Hydroxyaspartate <=> Iminoaspartate + H2O (R13464, EC 4.2.1.184). Catalysed by (3S)-3-hydroxy-D-aspartate dehydratase: bhcB (ACK8CO_13275).

[Other genes on the map]
  ACK8CO_11240: molecular chaperone [K03533]
  ACK8CO_05715: 2Fe-2S iron-sulfur cluster-binding protein [K04755]
  ACK8CO_15125: 3-keto-5-aminohexanoate cleavage protein [K27848; EC 2.3.1.318]
  bhcD (ACK8CO_13285): (GenBank) iminosuccinate reductase BhcD [K28178; EC 1.4.1.29]

This pathway is Microbial metabolism in diverse environments - Rhodovulum sp. HP10.
KEGG pathway rhov01120

[Modules complete in this genome]
  Ectoine biosynthesis, aspartate => ectoine (M00033)
  Pentose phosphate pathway, non-oxidative phase, fructose-6P => ribose-5P (M00007)
  Entner-Doudoroff pathway, glucose-6P => glyceraldehyde-3P + pyruvate (M00008)
  Ethylmalonyl pathway (M00373)
  Sulfur oxidation, SOX system, thiosulfate => sulfate (M00595)
  Reductive pentose phosphate cycle (Calvin cycle) (M00165)
  CAM (Crassulacean acid metabolism), light (M00169)
  Nitrogen fixation, nitrogen => ammonia (M00175)
  Methylcitrate cycle (M00982)
